Path2Models BMID000000141688: Drug metabolism - other enzymes
Organism: Mus musculus
30 reactions and 62 genes.
The model assigns no subsystems; reactions are grouped by the KEGG pathway of their KEGG reaction, so a group may be only a fragment of its pathway. Arrows are two-way because the pipeline did not curate directions.

- H(+) + 6-methylthiopurine + S-adenosyl-L-homocysteine <-> purine-6-thiol + S-adenosyl-L-methionine in the intracellular. S-Adenosyl-L-methionine:thiopurine S-methyltransferase (EC 2.1.1.67), encoded by Tpmt or MetaCyc_MGI_98812_MONOMER.
- purine-6-thiol + 5-phosphoribosyl diphosphate <-> diphosphate(3-) + 6-Thioinosine 5'-monophosphate in the intracellular. 6-thioinosine 5'-monophosphate:diphosphate phospho-D-ribosyltransferase (EC 2.4.2.8), encoded by Hprt1.
- H(+) + S-adenosyl-L-homocysteine + 6-Methylthioinosine-5'-monophosphate <-> S-adenosyl-L-methionine + 6-Thioinosine 5'-monophosphate in the intracellular. S-adenosyl-L-methionine:6-thioinosine 5'-monophosphate S-methyltransferase (EC 2.1.1.67), encoded by Tpmt.
- H2O + 6-Thioinosine-5'-triphosphate <-> H(+) + diphosphate(3-) + 6-Thioinosine 5'-monophosphate in the intracellular. inosine triphosphate pyrophosphatase (EC 3.6.1.19), encoded by Itpa.
- H2O + NAD(+) + 6-Thioinosine 5'-monophosphate <-> H(+) + NADH(2-) + 6-Thioxanthine 5'-monophosphate in the intracellular. 6-thioinosine 5'-monophosphate:NAD+ oxidoreductase (EC 1.1.1.205), encoded by Impdh2-ps or Impdh1 or Impdh2.
- H2O + ATP + L-glutamine zwitterion + 6-Thioxanthine 5'-monophosphate <-> 2 H(+) + diphosphate(3-) + AMP + L-glutamate + 6-Thioguanosine monophosphate in the intracellular. 6-thioxanthine 5'-monophosphate:L-glutamine amido-ligase (AMP-forming) (EC 6.3.5.2), encoded by Gmps.
- H(+) + S-adenosyl-L-homocysteine + 6-Methylthioguanosine monophosphate <-> S-adenosyl-L-methionine + 6-Thioguanosine monophosphate in the intracellular. S-adenosyl-L-methionine:6-thioguanosine monophosphate S-methyltransferase (EC 2.1.1.67), encoded by Tpmt.
- diphosphate(3-) + 6-Thioguanosine monophosphate <-> Thioguanine + 5-phosphoribosyl diphosphate in the intracellular. 6-thioguanosine monophosphate:diphosphate phospho-D-ribosyltransferase (EC 2.4.2.8), encoded by Hprt1.
- 6-methylthiopurine + 5-phosphoribosyl diphosphate <-> diphosphate(3-) + 6-Methylthioinosine-5'-monophosphate in the intracellular. 6-methylthiopurine 5'-monophosphate ribonucleotide:diphosphate phospho-D-ribosyltransferase (EC 2.4.2.8), encoded by Hprt1.
- 5-phosphoribosyl diphosphate + 5-FU <-> diphosphate(3-) + 5-Fluorouridine monophosphate in the intracellular. 5-fluorouridine monophosphate:diphosphate phospho-alpha-D-ribosyl-transferase (EC 2.4.2.10, 2.4.2.9), encoded by Umps.
- ATP + 5-fluorouridine <-> ADP + 5-Fluorouridine monophosphate in the intracellular. ATP:5-fluorouridine 5'-phosphotransferase (EC 2.7.1.48), encoded by Uck1 or Uckl1 or Uck2.
- 2 hydrogen peroxide + 6-Thiourate <-> purine-6-thiol + 2 H2O + 2 dioxygen in the intracellular. 6-mercaptopurin:oxygen oxidoreductase (EC 1.17.3.2), encoded by Xdh.
- Succinic aldehyde + H2O + an oxidized flavoprotein + 5-FU <-> a reduced flavoprotein + dioxygen + Tegafur in the intracellular. R08225 (EC 1.14.14.1), encoded by Cyp2a12 or Cyp2a4 or Cyp2a5.
- glutaraldehyde + 2 H2O + 2 an oxidized flavoprotein + NPC <-> 2 a reduced flavoprotein + 2 dioxygen + Irinotecan in the intracellular. R08257 (EC 1.14.14.1), encoded by Cyp3a41b or Cyp3a11 or Cyp3a13 or Cyp3a16 or Cyp3a44 or Cyp3a41a or Cyp3a25.
- APC <-> Irinotecan in the intracellular. R08256 (EC 1.14.14.1), encoded by Cyp3a41b or Cyp3a11 or Cyp3a13 or Cyp3a16 or Cyp3a44 or Cyp3a41a or Cyp3a25.
- H2O + Irinotecan <-> SN-38 + 1,4'-Bipiperidine-1'-carboxylic acid in the intracellular. R08255 (EC 3.1.1.1), encoded by Ces2a or Ces1d or Ces1c or Ces1e or Ces2c or Ces2e or Ces2h or Ces2g.
- H(+) + UDP + SN-38G <-> SN-38 + UDP-alpha-D-glucuronate(3-) in the intracellular. R08259 (EC 2.4.1.17), encoded by Ugt2b38 or Ugt2b34 or Ugt2b37 or Ugt1a2 or Ugt2b5 or Ugt2b36 or Ugt2b35 or Ugt1a10 or Ugt1a7c or Ugt1a5 or Ugt1a9 or Ugt1a6b or Ugt1a1 or Ugt2a2 or Ugt2b1 or Ugt2a3 or Ugt2a1 or Ugt1a6a.
- H2O + SN-38G <-> D-glucopyranuronate + SN-38 in the intracellular. SN38 glucuronide glucuronosohydrolase (EC 3.2.1.31), encoded by Gusb.
- H2O + NPC <-> H(+) + 4-Amino-1-piperidinecarboxylic acid + SN-38 in the intracellular. R08258 (EC 3.1.1.1), encoded by Ces2a or Ces1d or Ces1c or Ces1e or Ces2c or Ces2e or Ces2h or Ces2g.
- CoA + N'-acetylisoniazid <-> acetyl-CoA(4-) + isoniazide in the intracellular. acetyl-CoA: isoniazid N-acetyltransferase (EC 2.3.1.5), encoded by Nat1 or Nat2 or Nat3.
- CoA + N,N'-Diacetylhydrazine <-> acetyl-CoA(4-) + acetohydrazide in the intracellular. acetyl-CoA:acetylhydrazine N-acetyltransferase (EC 2.3.1.5), encoded by Nat1 or Nat2 or Nat3.
- 5-fluorouridine + phosphate <-> alpha-D-ribose 1-phosphate(2-) + 5-FU in the intracellular. 5-fluorouridine:phosphate alpha-D-ribosyltransferase (EC 2.4.2.3), encoded by Upp1 or Upp2.
- 2-deoxy-alpha-D-ribose 1-phosphate(2-) + 5-FU <-> 5-fluoro-2'-deoxyuridine + phosphate in the intracellular. 5-fluorodeoxyuridine:phosphate deoxy-alpha-D-ribosyltransferase (EC 2.4.2.4), encoded by Tymp.
- H(+) + F-dUMP + ADP <-> ATP + 5-fluoro-2'-deoxyuridine in the intracellular. ATP:5-fluorodeoxyuridine 5'-phosphotransferase (EC 2.7.1.21), encoded by Tk1 or Tk2.
- H(+) + NADPH + 5-FU <-> NADP(+) + 5,6-Dihydro-5-fluorouracil in the intracellular. 5,6-dihydro-5-fluorouracil:NADP+ 5-oxidoreductase (EC 1.3.1.1, 1.3.1.2), encoded by Dpyd.
- H2O + 5,6-Dihydro-5-fluorouracil <-> H(+) + 2-Fluoro-3-ureidopropionic acid in the intracellular. 5,6-dihydro-5-fluorouracil amidohydrolase (EC 3.5.2.2), encoded by Dpys.
- 2 H(+) + H2O + 2-Fluoro-3-ureidopropionic acid <-> alpha-Fluoro-beta-alanine + CO(2) + NH4(+) in the intracellular. alpha-fluoro-beta-ureidopropionic acid amidohydrolase (EC 3.5.1.6), encoded by Upb1.
- H2O + capecitabine <-> pentan-1-ol + CO(2) + 5'-Deoxy-5-fluorocytidine in the intracellular. capecitabine hydrolase (EC 3.1.1.1), encoded by Ces2a or Ces1d or Ces1c or Ces1e or Ces2c or Ces2e or Ces2h or Ces2g.
- H(+) + H2O + 5'-Deoxy-5-fluorocytidine <-> NH4(+) + 5'-Deoxy-5-fluorouridine in the intracellular. 5'-deoxy-5-fluorocytidine aminohydrolase (EC 3.5.4.5), encoded by Cda.
- 5-deoxy-alpha-D-ribose 1-phosphate(2-) + 5-FU <-> 5'-Deoxy-5-fluorouridine + phosphate in the intracellular. 5'-deoxy-5-fluorouridine:phosphate deoxy-alpha-D-ribosyltransferase (EC 2.4.2.4), encoded by Tymp.